Metabolic pathways - Staphylococcus aureus subsp. aureus ST228/16035 (MRSA) (part 2 of 6)
KEGG pathway sauq01100
Organism: Staphylococcus aureus subsp. aureus ST228/16035 (MRSA) (Prokaryotes > Bacteria > Bacilli > Staphylococcus)
Genes are placed on KEGG's reference pathway by orthology. The organism may not use every step.
Only part of this genome's gene assignments is listed here.

Leucine biosynthesis, 2-oxoisovalerate => 2-oxoisocaproate (module M00432, complete in this genome)
2) alpha-Isopropylmalate => (2R,3S)-3-Isopropylmalate. alpha-Isopropylmalate <=> 2-Isopropylmaleate + H2O (R03968, EC 4.2.1.33). Catalysed by 3-isopropylmalate/(R)-2-methylmalate dehydratase large subunit: leuC (SAI4T8_1015140); 3-isopropylmalate/(R)-2-methylmalate dehydratase small subunit: leuD (SAI4T8_1015150). Then: (2R,3S)-3-Isopropylmalate <=> 2-Isopropylmaleate + H2O (R04001, EC 4.2.1.33). Catalysed by 3-isopropylmalate/(R)-2-methylmalate dehydratase large subunit: leuC; 3-isopropylmalate/(R)-2-methylmalate dehydratase small subunit: leuD.
3) (2R,3S)-3-Isopropylmalate <=> 4-Methyl-2-oxopentanoate. (2R,3S)-3-Isopropylmalate + NAD+ <=> (2S)-2-Isopropyl-3-oxosuccinate + NADH + H+ (R04426, EC 1.1.1.85). Catalysed by 3-isopropylmalate dehydrogenase: SAI4T8_1015130. Then: 4-Methyl-2-oxopentanoate + CO2 <=> (2S)-2-Isopropyl-3-oxosuccinate (R01652). Non-enzymatic.

Fatty acid biosynthesis, initiation (module M00082, complete in this genome)
1) Acetyl-CoA <=> Malonyl-CoA. ATP + Acetyl-CoA + HCO3- <=> ADP + Orthophosphate + Malonyl-CoA (R00742, EC 6.4.1.2). Catalysed by acetyl-CoA carboxylase, biotin carboxylase subunit: accC (SAI4T8_1011090), accC_1 (SAI4T8_1011680); acetyl-CoA carboxylase carboxyl transferase subunit alpha: accA (SAI4T8_1012400); acetyl-CoA carboxylase carboxyl transferase subunit beta: accD (SAI4T8_1012410); acetyl-CoA carboxylase biotin carboxyl carrier protein: accB (SAI4T8_1011100).
2) Malonyl-CoA <=> Malonyl-[acyl-carrier protein]. Malonyl-CoA + Acyl-carrier protein <=> CoA + Malonyl-[acyl-carrier protein] (R01626, EC 2.3.1.39). Catalysed by [acyl-carrier-protein] S-malonyltransferase: fabD (SAI4T8_1008770).
3) From the substrate of step 1: Acetyl-CoA <=> Acetyl-[acyl-carrier protein]. Reaction R01624.
4) Acetyl-[acyl-carrier protein] + Malonyl-[acyl-carrier protein] <=> Acetoacetyl-[acp]. Acetyl-[acyl-carrier protein] + Malonyl-[acyl-carrier protein] <=> Acetoacetyl-[acp] + CO2 + Acyl-carrier protein (R04355, EC 2.3.1.179). Catalysed by 3-oxoacyl-[acyl-carrier-protein] synthase II: SAI4T8_1006900.
- Alternative to steps 3-4: Acetyl-CoA + Malonyl-[acyl-carrier protein] <=> Acetoacetyl-[acp]. Acetyl-CoA + Malonyl-[acyl-carrier protein] <=> Acetoacetyl-[acp] + CoA + CO2 (R10707, EC 2.3.1.180). Catalysed by 3-oxoacyl-[acyl-carrier-protein] synthase III: fabH (SAI4T8_1006890).

UDP-L-FucNAc biosynthesis, UDP-GlcNAc => UDP-L-FucNAc (module M00923, complete in this genome)
1) UDP-N-acetyl-alpha-D-glucosamine <=> UDP-2-acetamido-2,6-dideoxy-beta-L-arabino-hexos-4-ulose. UDP-N-acetyl-alpha-D-glucosamine <=> UDP-2-acetamido-2,6-dideoxy-beta-L-arabino-hexos-4-ulose + H2O (R09697, EC 4.2.1.115). Catalysed by UDP-N-acetylglucosamine 4,6-dehydratase: capE (SAI4T8_1001080).
2) UDP-2-acetamido-2,6-dideoxy-beta-L-arabino-hexos-4-ulose <=> UDP-2-acetamido-2,6-dideoxy-beta-L-lyxo-4-hexulose (R12553, EC 1.1.1.367). Catalysed by UDP-2-acetamido-2,6-beta-L-arabino-hexul-4-ose reductase: cap5F (SAI4T8_1001090).
3) UDP-2-acetamido-2,6-dideoxy-beta-L-lyxo-4-hexulose <=> UDP-2-acetamido-2,6-dideoxy-beta-L-talose. UDP-2-acetamido-2,6-dideoxy-beta-L-lyxo-4-hexulose + NADPH + H+ <=> UDP-2-acetamido-2,6-dideoxy-beta-L-talose + NADP+ (R12552, EC 1.1.1.367). Catalysed by UDP-2-acetamido-2,6-beta-L-arabino-hexul-4-ose reductase: cap5F.
4) UDP-2-acetamido-2,6-dideoxy-beta-L-talose <=> UDP-N-acetyl-beta-L-fucosamine (R10676, EC 5.1.3.28). Catalysed by UDP-N-acetyl-L-fucosamine synthase: capG (SAI4T8_1001100).

Proline metabolism (module M00972, complete in this genome)
1) L-Ornithine <=> L-Glutamate 5-semialdehyde. L-Ornithine + 2-Oxoglutarate <=> L-Glutamate 5-semialdehyde + L-Glutamate (R00667, EC 2.6.1.13). Catalysed by ornithine--oxo-acid transaminase: rocD1 (SAI4T8_1001350), rocD (SAI4T8_1006680).
2) L-Glutamate 5-semialdehyde <=> (S)-1-Pyrroline-5-carboxylate. L-Glutamate 5-semialdehyde <=> (S)-1-Pyrroline-5-carboxylate + H2O (R03314). Non-enzymatic.
3) (S)-1-Pyrroline-5-carboxylate <=> L-Proline. L-Proline + NAD+ <=> (S)-1-Pyrroline-5-carboxylate + NADH + H+ (R01248, EC 1.5.1.2). Catalysed by pyrroline-5-carboxylate reductase: SAI4T8_1010920. Alternatively: L-Proline + NADP+ <=> (S)-1-Pyrroline-5-carboxylate + NADPH + H+ (R01251, EC 1.5.1.2). Catalysed by pyrroline-5-carboxylate reductase: SAI4T8_1010920.
4) L-Proline <=> (S)-1-Pyrroline-5-carboxylate. L-Proline + Quinone <=> (S)-1-Pyrroline-5-carboxylate + Hydroquinone (R01253, EC 1.5.5.2). Catalysed by proline dehydrogenase: SAI4T8_1012980.

Thiamine salvage pathway, HMP/HET => TMP (module M00899, complete in this genome)
1) 5-(2-Hydroxyethyl)-4-methylthiazole <=> 4-Methyl-5-(2-phosphooxyethyl)thiazole. ATP + 5-(2-Hydroxyethyl)-4-methylthiazole <=> ADP + 4-Methyl-5-(2-phosphooxyethyl)thiazole (R04448, EC 2.7.1.50). Catalysed by hydroxyethylthiazole kinase: thiM (SAI4T8_1015430).
2) New starting compound: 4-Amino-5-hydroxymethyl-2-methylpyrimidine <=> 4-Amino-2-methyl-5-(phosphooxymethyl)pyrimidine. ATP + 4-Amino-5-hydroxymethyl-2-methylpyrimidine <=> ADP + 4-Amino-2-methyl-5-(phosphooxymethyl)pyrimidine (R03471, EC 2.7.1.49). Catalysed by hydroxymethylpyrimidine/phosphomethylpyrimidine kinase: thiD (SAI4T8_1015440).
3) 4-Amino-2-methyl-5-(phosphooxymethyl)pyrimidine <=> 4-Amino-5-hydroxymethyl-2-methylpyrimidine diphosphate. ATP + 4-Amino-2-methyl-5-(phosphooxymethyl)pyrimidine <=> ADP + 4-Amino-5-hydroxymethyl-2-methylpyrimidine diphosphate (R04509, EC 2.7.4.7). Catalysed by hydroxymethylpyrimidine/phosphomethylpyrimidine kinase: thiD.
4) 4-Amino-5-hydroxymethyl-2-methylpyrimidine diphosphate + 4-Methyl-5-(2-phosphooxyethyl)thiazole <=> Thiamin monophosphate. 4-Amino-5-hydroxymethyl-2-methylpyrimidine diphosphate + 4-Methyl-5-(2-phosphooxyethyl)thiazole <=> Diphosphate + Thiamin monophosphate (R03223, EC 2.5.1.3). Catalysed by thiamine-phosphate pyrophosphorylase: thiE (SAI4T8_1015420).

C10-C20 isoprenoid biosynthesis, bacteria (module M00364, complete in this genome)
1) Dimethylallyl diphosphate + Isopentenyl diphosphate <=> Geranyl diphosphate. Dimethylallyl diphosphate + Isopentenyl diphosphate <=> Diphosphate + Geranyl diphosphate (R01658, EC 2.5.1.1). Catalysed by geranylgeranyl diphosphate synthase, type II: ispA (SAI4T8_1011070).
2) Geranyl diphosphate + Isopentenyl diphosphate <=> trans,trans-Farnesyl diphosphate. Geranyl diphosphate + Isopentenyl diphosphate <=> Diphosphate + trans,trans-Farnesyl diphosphate (R02003, EC 2.5.1.10). Catalysed by geranylgeranyl diphosphate synthase, type II: ispA.
3) trans,trans-Farnesyl diphosphate + Isopentenyl diphosphate <=> Geranylgeranyl diphosphate. trans,trans-Farnesyl diphosphate + Isopentenyl diphosphate <=> Diphosphate + Geranylgeranyl diphosphate (R02061, EC 2.5.1.29). Catalysed by geranylgeranyl diphosphate synthase, type II: ispA.

UDP-Glc biosynthesis, Glc => UDP-Glc (module M00549, complete in this genome)
1) alpha-D-Glucose <=> alpha-D-Glucose 6-phosphate. Reaction R01786 (glcK), as in step 1 of module M00001.
2) alpha-D-Glucose 6-phosphate <=> D-Glucose 1-phosphate. D-Glucose 1-phosphate <=> alpha-D-Glucose 6-phosphate (R00959, EC 5.4.2.2). Catalysed by phosphoglucomutase: SAI4T8_1018560.
3) D-Glucose 1-phosphate <=> UDP-glucose. UTP + D-Glucose 1-phosphate <=> Diphosphate + UDP-glucose (R00289, EC 2.7.7.9). Catalysed by UTP--glucose-1-phosphate uridylyltransferase: gtaB (SAI4T8_1018610).

Betaine biosynthesis, choline => betaine (module M00555, complete in this genome)
1) Choline <=> Betaine aldehyde. Choline + Acceptor <=> Betaine aldehyde + Reduced acceptor (R01025, EC 1.1.99.1). Catalysed by choline dehydrogenase: betA (SAI4T8_1019510).
2) Betaine aldehyde <=> Betaine. Betaine aldehyde + NAD+ + H2O <=> Betaine + NADH + 2 H+ (R02565, EC 1.2.1.8). Catalysed by betaine-aldehyde dehydrogenase: gbsA (SAI4T8_1019520). Alternatively: Betaine aldehyde + NADP+ + H2O <=> Betaine + NADPH + 2 H+ (R02566, EC 1.2.1.8). Catalysed by betaine-aldehyde dehydrogenase: gbsA.

Pyruvate oxidation, pyruvate => acetyl-CoA (module M00307, complete in this genome)
1) Pyruvate + Thiamin diphosphate => 2-(alpha-Hydroxyethyl)thiamine diphosphate. Pyruvate + Thiamin diphosphate <=> 2-(alpha-Hydroxyethyl)thiamine diphosphate + CO2 (R00014, EC 1.2.4.1, 2.2.1.6). Catalysed by pyruvate dehydrogenase E1 component subunit alpha: SAI4T8_1007760; pyruvate dehydrogenase E1 component subunit beta: pdhB (SAI4T8_1007770); acetolactate synthase I/II/III large subunit: ilvB (SAI4T8_1015100), SAI4T8_1016440.
2) 2-(alpha-Hydroxyethyl)thiamine diphosphate + Enzyme N6-(lipoyl)lysine <=> [Dihydrolipoyllysine-residue acetyltransferase] S-acetyldihydrolipoyllysine + Thiamin diphosphate (R03270, EC 1.2.4.1). Catalysed by pyruvate dehydrogenase E1 component subunit alpha: SAI4T8_1007760; pyruvate dehydrogenase E1 component subunit beta: pdhB.
3) [Dihydrolipoyllysine-residue acetyltransferase] S-acetyldihydrolipoyllysine => Acetyl-CoA + Enzyme N6-(dihydrolipoyl)lysine. Acetyl-CoA + Enzyme N6-(dihydrolipoyl)lysine <=> CoA + [Dihydrolipoyllysine-residue acetyltransferase] S-acetyldihydrolipoyllysine (R02569, EC 2.3.1.12). Catalysed by pyruvate dehydrogenase E2 component (dihydrolipoyllysine-residue acetyltransferase): pdhC (SAI4T8_1007780).
- Alternative to steps 1-3: Pyruvate <=> Acetyl-CoA. Pyruvate + CoA + NAD+ <=> Acetyl-CoA + CO2 + NADH + H+ (R00209, EC 1.2.1.104). Catalysed by pyruvate dehydrogenase E1 component subunit alpha: SAI4T8_1007760; pyruvate dehydrogenase E1 component subunit beta: pdhB; dihydrolipoyl dehydrogenase: pdhD, SAI4T8_1011050; pyruvate dehydrogenase E2 component (dihydrolipoyllysine-residue acetyltransferase): pdhC. Alternatively: 2 Reduced ferredoxin + Acetyl-CoA + CO2 + 2 H+ <=> 2 Oxidized ferredoxin + Pyruvate + CoA (R01196, EC 1.2.7.11). Catalysed by 2-oxoglutarate/2-oxoacid ferredoxin oxidoreductase subunit alpha: SAI4T8_1009270; 2-oxoglutarate/2-oxoacid ferredoxin oxidoreductase subunit beta: SAI4T8_1009280.
4) Enzyme N6-(dihydrolipoyl)lysine <=> Enzyme N6-(lipoyl)lysine. Reaction R07618 (pdhD, SAI4T8_1011050), as in step 6 of module M00009.

Arginine biosynthesis, ornithine => arginine (module M00844, complete in this genome)
1) Carbamoyl phosphate + L-Ornithine <=> L-Citrulline. Carbamoyl phosphate + L-Ornithine <=> Orthophosphate + L-Citrulline (R01398, EC 2.1.3.3). Catalysed by ornithine carbamoyltransferase: arcB1 (SAI4T8_1008290), argF2 (SAI4T8_1019720).
2) L-Citrulline + L-Aspartate <=> N-(L-Arginino)succinate. ATP + L-Citrulline + L-Aspartate <=> AMP + Diphosphate + N-(L-Arginino)succinate (R01954, EC 6.3.4.5). Catalysed by argininosuccinate synthase: argG (SAI4T8_1006720).
3) N-(L-Arginino)succinate <=> L-Arginine + Fumarate. N-(L-Arginino)succinate <=> Fumarate + L-Arginine (R01086, EC 4.3.2.1). Catalysed by argininosuccinate lyase: argH (SAI4T8_1006710).

Staphyloferrin A biosynthesis, L-ornithine => staphyloferrin A (module M00876, complete in this genome)
1) L-Ornithine <=> D-Ornithine (R00672, EC 5.1.1.12). Catalysed by ornithine racemase: SAI4T8_1016210.
2) D-Ornithine + Citrate <=> N5-Citryl-D-ornithine. D-Ornithine + Citrate + ATP <=> N5-Citryl-D-ornithine + AMP + Diphosphate (R12353, EC 6.3.2.58). Catalysed by D-ornithine---citrate ligase: SAI4T8_1016240.
3) N5-Citryl-D-ornithine + Citrate <=> Staphyloferrin A. N5-Citryl-D-ornithine + Citrate + ATP <=> Staphyloferrin A + AMP + Diphosphate (R12354, EC 6.3.2.57). Catalysed by staphyloferrin A synthase: SAI4T8_1016220.

Lipoic acid biosynthesis, animals and bacteria, octanoyl-ACP => dihydrolipoyl-H => dihydrolipoyl-E2 (module M00883, complete in this genome)
1) Octanoyl-[acp] <=> [Glycine cleavage system H]-N6-octanoyl-L-lysine. Octanoyl-[acp] + Glycine cleavage system H <=> [Glycine cleavage system H]-N6-octanoyl-L-lysine + Acyl-carrier protein (R12428, EC 2.3.1.181). Catalysed by lipoyl(octanoyl) transferase: lipM (SAI4T8_1011140).
2) [Glycine cleavage system H]-N6-octanoyl-L-lysine <=> Dihydrolipoylprotein. [Glycine cleavage system H]-N6-octanoyl-L-lysine + [Fe-S] cluster scaffold protein carrying a [4Fe-4S]2+ cluster + 2 S-Adenosyl-L-methionine + 2 Reduced [2Fe-2S] ferredoxin + 8 H+ <=> Dihydrolipoylprotein + [Fe-S] cluster scaffold protein + 2 Hydrogen sulfide + 4 Fe2+ + 2 L-Methionine + 2 5'-Deoxyadenosine + 2 Oxidized [2Fe-2S] ferredoxin (R12424, EC 2.8.1.8). Catalysed by lipoyl synthase: lipA (SAI4T8_1006500).
3) Dihydrolipoylprotein <=> Enzyme N6-(dihydrolipoyl)lysine. Dihydrolipoylprotein + Lipoyl-carrier protein E2 <=> Glycine cleavage system H + Enzyme N6-(dihydrolipoyl)lysine (R12432, EC 2.3.1.204). Catalysed by lipoyl-[GcvH]:protein N-lipoyltransferase: lipL (SAI4T8_1004530).

Staphylopine biosynthesis, L-histidine => staphylopine (module M00949, complete in this genome)
1) L-Histidine <=> D-Histidine (R12313, EC 5.1.1.24). Catalysed by histidine racemase: SAI4T8_1018410.
2) D-Histidine <=> (2S)-2-Amino-4-{[(1R)-1-carboxy-2-(1H-imidazol-4-yl)ethyl]amino}butanoate. S-Adenosyl-L-methionine + D-Histidine <=> (2S)-2-Amino-4-{[(1R)-1-carboxy-2-(1H-imidazol-4-yl)ethyl]amino}butanoate + 5'-Methylthioadenosine (R12341, EC 2.5.1.152). Catalysed by histidine 2-aminobutanoyltransferase: SAI4T8_1018400.
3) (2S)-2-Amino-4-{[(1R)-1-carboxy-2-(1H-imidazol-4-yl)ethyl]amino}butanoate <=> Staphylopine. Staphylopine + NADP+ + H2O <=> (2S)-2-Amino-4-{[(1R)-1-carboxy-2-(1H-imidazol-4-yl)ethyl]amino}butanoate + Pyruvate + NADPH + H+ (R12237, EC 1.5.1.52). Catalysed by staphylopine/pseudopaline/yersinopine dehydrogenase: SAI4T8_1018390.

Cysteine biosynthesis, serine => cysteine (module M00021, complete in this genome)
1) L-Serine <=> O-Acetyl-L-serine. L-Serine + Acetyl-CoA <=> O-Acetyl-L-serine + CoA (R00586, EC 2.3.1.30). Catalysed by serine O-acetyltransferase: cysE (SAI4T8_1004060).
2) O-Acetyl-L-serine + Hydrogen sulfide <=> L-Cysteine. O-Acetyl-L-serine + Hydrogen sulfide <=> L-Cysteine + Acetate (R00897, EC 2.5.1.47). Catalysed by cysteine synthase: cysK (SAI4T8_1003810).

Phosphate acetyltransferase-acetate kinase pathway, acetyl-CoA => acetate (module M00579, complete in this genome)
1) Acetyl-CoA <=> Acetyl phosphate. Acetyl-CoA + Orthophosphate <=> CoA + Acetyl phosphate (R00230, EC 2.3.1.8). Catalysed by phosphate acetyltransferase: pta (SAI4T8_1004520).
2) Acetyl phosphate <=> Acetate. ATP + Acetate <=> ADP + Acetyl phosphate (R00315, EC 2.7.2.1). Catalysed by acetate kinase: ackA (SAI4T8_1012500).

UDP-ManNAcA biosynthesis, UDP-GlcNAc => UDP-ManNAcA (module M01014, complete in this genome)
1) UDP-N-acetyl-alpha-D-glucosamine <=> UDP-N-acetyl-D-mannosamine (R00420, EC 5.1.3.14). Catalysed by UDP-N-acetylglucosamine 2-epimerase (non-hydrolysing): capP (SAI4T8_1001190), mnaA (SAI4T8_1015550).
2) UDP-N-acetyl-D-mannosamine <=> UDP-N-acetyl-D-mannosaminouronate. UDP-N-acetyl-D-mannosamine + 2 NAD+ + H2O <=> UDP-N-acetyl-D-mannosaminouronate + 2 NADH + 2 H+ (R03317, EC 1.1.1.336). Catalysed by UDP-N-acetyl-D-mannosaminuronic acid dehydrogenase: capO (SAI4T8_1001180).

Valine/isoleucine biosynthesis, pyruvate => valine / 2-oxobutanoate => isoleucine (module M00019, partly present)
1) Pyruvate <=> (S)-2-Acetolactate. (S)-2-Acetolactate + CO2 <=> 2 Pyruvate (R00226, EC 2.2.1.6). Catalysed by acetolactate synthase I/II/III large subunit: ilvB, SAI4T8_1016440.
2) (S)-2-Acetolactate <=> 3-Hydroxy-3-methyl-2-oxobutanoic acid (R05071, EC 1.1.1.86). Catalysed by ketol-acid reductoisomerase: ilvC (SAI4T8_1015110).
3) 3-Hydroxy-3-methyl-2-oxobutanoic acid => (R)-2,3-Dihydroxy-3-methylbutanoate. (R)-2,3-Dihydroxy-3-methylbutanoate + NADP+ <=> 3-Hydroxy-3-methyl-2-oxobutanoic acid + NADPH + H+ (R04440, EC 1.1.1.86). Catalysed by ketol-acid reductoisomerase: ilvC.
- Alternative to steps 2-3: (S)-2-Acetolactate => (R)-2,3-Dihydroxy-3-methylbutanoate. (R)-2,3-Dihydroxy-3-methylbutanoate + NADP+ <=> (S)-2-Acetolactate + NADPH + H+ (R04439, EC 1.1.1.86). Catalysed by ketol-acid reductoisomerase: ilvC.
4) (R)-2,3-Dihydroxy-3-methylbutanoate <=> 3-Methyl-2-oxobutanoic acid. (R)-2,3-Dihydroxy-3-methylbutanoate <=> 3-Methyl-2-oxobutanoic acid + H2O (R04441, EC 4.2.1.9). Catalysed by dihydroxy-acid dehydratase: ilvD (SAI4T8_1015090).
5) 3-Methyl-2-oxobutanoic acid <=> L-Valine. L-Valine + 2-Oxoglutarate <=> 3-Methyl-2-oxobutanoic acid + L-Glutamate (R01214, EC 2.6.1.42). Catalysed by branched-chain amino acid aminotransferase: ilvE (SAI4T8_1004250).
6) New starting compound: 2-Oxobutanoate <=> (S)-2-Aceto-2-hydroxybutanoate. Pyruvate + 2-Oxobutanoate <=> (S)-2-Aceto-2-hydroxybutanoate + CO2 (R08648, EC 2.2.1.6). Catalysed by acetolactate synthase I/II/III large subunit: ilvB, SAI4T8_1016440.
7) (S)-2-Aceto-2-hydroxybutanoate <=> (R)-3-Hydroxy-3-methyl-2-oxopentanoate (R05069, EC 1.1.1.86). Catalysed by ketol-acid reductoisomerase: ilvC.
8) (R)-3-Hydroxy-3-methyl-2-oxopentanoate => (R)-2,3-Dihydroxy-3-methylpentanoate. (R)-2,3-Dihydroxy-3-methylpentanoate + NADP+ <=> (R)-3-Hydroxy-3-methyl-2-oxopentanoate + NADPH + H+ (R05068, EC 1.1.1.86). Catalysed by ketol-acid reductoisomerase: ilvC.
9) (R)-2,3-Dihydroxy-3-methylpentanoate <=> (S)-3-Methyl-2-oxopentanoic acid. (R)-2,3-Dihydroxy-3-methylpentanoate <=> (S)-3-Methyl-2-oxopentanoic acid + H2O (R05070, EC 4.2.1.9). Catalysed by dihydroxy-acid dehydratase: ilvD.
10) (S)-3-Methyl-2-oxopentanoic acid <=> L-Isoleucine. L-Isoleucine + 2-Oxoglutarate <=> (S)-3-Methyl-2-oxopentanoic acid + L-Glutamate (R02199, EC 2.6.1.42). Catalysed by branched-chain amino acid aminotransferase: ilvE.

De novo purine biosynthesis, PRPP + glutamine => IMP (module M00048, partly present)
1) 5-Phospho-alpha-D-ribose 1-diphosphate + L-Glutamine <=> 5-Phosphoribosylamine. 5-Phosphoribosylamine + Diphosphate + L-Glutamate <=> L-Glutamine + 5-Phospho-alpha-D-ribose 1-diphosphate + H2O (R01072, EC 2.4.2.14). Catalysed by amidophosphoribosyltransferase: SAI4T8_1007580.
2) 5-Phosphoribosylamine <=> 5'-Phosphoribosylglycinamide. ATP + 5-Phosphoribosylamine + Glycine <=> ADP + Orthophosphate + 5'-Phosphoribosylglycinamide (R04144, EC 6.3.4.13). Catalysed by phosphoribosylamine---glycine ligase: SAI4T8_1007620.
3) 5'-Phosphoribosylglycinamide <=> 5'-Phosphoribosyl-N-formylglycinamide. 10-Formyltetrahydrofolate + 5'-Phosphoribosylglycinamide <=> Tetrahydrofolate + 5'-Phosphoribosyl-N-formylglycinamide (R04325, EC 2.1.2.2). Catalysed by phosphoribosylglycinamide formyltransferase 1: purN (SAI4T8_1007600).
4) 5'-Phosphoribosyl-N-formylglycinamide <=> 2-(Formamido)-N1-(5'-phosphoribosyl)acetamidine. ATP + 5'-Phosphoribosyl-N-formylglycinamide + L-Glutamine + H2O <=> ADP + Orthophosphate + 2-(Formamido)-N1-(5'-phosphoribosyl)acetamidine + L-Glutamate (R04463, EC 6.3.5.3). Catalysed by phosphoribosylformylglycinamidine synthase subunit PurQ / glutaminase: purQ (SAI4T8_1007560); phosphoribosylformylglycinamidine synthase subunit PurL: purL (SAI4T8_1007570).
5) 2-(Formamido)-N1-(5'-phosphoribosyl)acetamidine <=> Aminoimidazole ribotide. ATP + 2-(Formamido)-N1-(5'-phosphoribosyl)acetamidine <=> ADP + Orthophosphate + Aminoimidazole ribotide (R04208, EC 6.3.3.1). Catalysed by phosphoribosylformylglycinamidine cyclo-ligase: purM (SAI4T8_1007590).
6) Aminoimidazole ribotide <=> 5-Carboxyamino-1-(5-phospho-D-ribosyl)imidazole. ATP + Aminoimidazole ribotide + HCO3- <=> ADP + Orthophosphate + 5-Carboxyamino-1-(5-phospho-D-ribosyl)imidazole (R07404, EC 6.3.4.18). Catalysed by 5-(carboxyamino)imidazole ribonucleotide synthase: SAI4T8_1007540.
7) 5-Carboxyamino-1-(5-phospho-D-ribosyl)imidazole <=> 1-(5-Phospho-D-ribosyl)-5-amino-4-imidazolecarboxylate (R07405, EC 5.4.99.18). Catalysed by 5-(carboxyamino)imidazole ribonucleotide mutase: SAI4T8_1007530.
8) 1-(5-Phospho-D-ribosyl)-5-amino-4-imidazolecarboxylate <=> 1-(5'-Phosphoribosyl)-5-amino-4-(N-succinocarboxamide)-imidazole. ATP + 1-(5-Phospho-D-ribosyl)-5-amino-4-imidazolecarboxylate + L-Aspartate <=> ADP + Orthophosphate + 1-(5'-Phosphoribosyl)-5-amino-4-(N-succinocarboxamide)-imidazole (R04591, EC 6.3.2.6). Catalysed by phosphoribosylaminoimidazole-succinocarboxamide synthase: purC (SAI4T8_1007550).
9) 1-(5'-Phosphoribosyl)-5-amino-4-(N-succinocarboxamide)-imidazole <=> 1-(5'-Phosphoribosyl)-5-amino-4-imidazolecarboxamide. 1-(5'-Phosphoribosyl)-5-amino-4-(N-succinocarboxamide)-imidazole <=> Fumarate + 1-(5'-Phosphoribosyl)-5-amino-4-imidazolecarboxamide (R04559, EC 4.3.2.2). Catalysed by adenylosuccinate lyase: purB.
10) 1-(5'-Phosphoribosyl)-5-amino-4-imidazolecarboxamide <=> 1-(5'-Phosphoribosyl)-5-formamido-4-imidazolecarboxamide. 10-Formyltetrahydrofolate + 1-(5'-Phosphoribosyl)-5-amino-4-imidazolecarboxamide <=> Tetrahydrofolate + 1-(5'-Phosphoribosyl)-5-formamido-4-imidazolecarboxamide (R04560, EC 2.1.2.3). Catalysed by phosphoribosylaminoimidazolecarboxamide formyltransferase / IMP cyclohydrolase: purH (SAI4T8_1007610).
11) 1-(5'-Phosphoribosyl)-5-formamido-4-imidazolecarboxamide <=> IMP. IMP + H2O <=> 1-(5'-Phosphoribosyl)-5-formamido-4-imidazolecarboxamide (R01127, EC 3.5.4.10). Catalysed by phosphoribosylaminoimidazolecarboxamide formyltransferase / IMP cyclohydrolase: purH.

Tetrahydrofolate biosynthesis, GTP => THF (module M00126, partly present)
1) GTP <=> Formamidopyrimidine nucleoside triphosphate. GTP + H2O <=> Formamidopyrimidine nucleoside triphosphate (R00428, EC 3.5.4.16). Catalysed by GTP cyclohydrolase IB: folE2 (SAI4T8_1004370).
2) Formamidopyrimidine nucleoside triphosphate <=> 2,5-Diaminopyrimidine nucleoside triphosphate. Formamidopyrimidine nucleoside triphosphate + H2O <=> 2,5-Diaminopyrimidine nucleoside triphosphate + Formate (R05046, EC 3.5.4.16). Catalysed by GTP cyclohydrolase IB: folE2.
3) 2,5-Diaminopyrimidine nucleoside triphosphate <=> 2,5-Diamino-6-(5'-triphosphoryl-3',4'-trihydroxy-2'-oxopentyl)-amino-4-oxopyrimidine (R05048, EC 3.5.4.16). Catalysed by GTP cyclohydrolase IB: folE2.
4) 2,5-Diamino-6-(5'-triphosphoryl-3',4'-trihydroxy-2'-oxopentyl)-amino-4-oxopyrimidine <=> 7,8-Dihydroneopterin 3'-triphosphate. 7,8-Dihydroneopterin 3'-triphosphate + H2O <=> 2,5-Diamino-6-(5'-triphosphoryl-3',4'-trihydroxy-2'-oxopentyl)-amino-4-oxopyrimidine (R04639, EC 3.5.4.16). Catalysed by GTP cyclohydrolase IB: folE2.
5) 7,8-Dihydroneopterin 3'-triphosphate <=> Dihydroneopterin phosphate. Reaction R04638.
6) Dihydroneopterin phosphate <=> 7,8-Dihydroneopterin. Reaction R04621.
- Alternative to steps 5-6: 7,8-Dihydroneopterin 3'-triphosphate <=> 7,8-Dihydroneopterin. 7,8-Dihydroneopterin 3'-triphosphate + 3 H2O <=> 7,8-Dihydroneopterin + 3 Orthophosphate (R04620, EC 3.1.3.1). Catalysed by alkaline phosphatase: phoB (SAI4T8_1019650).
7) 7,8-Dihydroneopterin <=> 6-(Hydroxymethyl)-7,8-dihydropterin. Reaction R03504.
8) 6-(Hydroxymethyl)-7,8-dihydropterin <=> 6-Hydroxymethyl-7,8-dihydropterin diphosphate. Reaction R03503.
9) From the product of step 7: 6-(Hydroxymethyl)-7,8-dihydropterin <=> Dihydropteroate. 6-(Hydroxymethyl)-7,8-dihydropterin + 4-Aminobenzoate <=> Dihydropteroate + H2O (R03066, EC 2.5.1.15). Catalysed by dihydropteroate synthase: SAI4T8_1003820.
10) From the product of step 8: 6-Hydroxymethyl-7,8-dihydropterin diphosphate <=> Dihydropteroate. 6-Hydroxymethyl-7,8-dihydropterin diphosphate + 4-Aminobenzoate <=> Diphosphate + Dihydropteroate (R03067, EC 2.5.1.15). Catalysed by dihydropteroate synthase: SAI4T8_1003820.
11) Dihydropteroate <=> Dihydrofolate. ATP + Dihydropteroate + L-Glutamate <=> ADP + Orthophosphate + Dihydrofolate (R02237, EC 6.3.2.12, 6.3.2.17). Catalysed by dihydrofolate synthase / folylpolyglutamate synthase: folC (SAI4T8_1012060).
12) Dihydrofolate <=> Tetrahydrofolate. Tetrahydrofolate + NAD+ <=> Dihydrofolate + NADH + H+ (R00936, EC 1.5.1.3). Catalysed by dihydrofolate reductase: SAI4T8_1010310. Alternatively: Tetrahydrofolate + NADP+ <=> Dihydrofolate + NADPH + H+ (R00939, EC 1.5.1.3). Catalysed by dihydrofolate reductase: SAI4T8_1010310.

Histidine biosynthesis, PRPP => histidine (module M00026, partly present)
1) 5-Phospho-alpha-D-ribose 1-diphosphate <=> 1-(5-Phospho-D-ribosyl)-ATP. 1-(5-Phospho-D-ribosyl)-ATP + Diphosphate <=> ATP + 5-Phospho-alpha-D-ribose 1-diphosphate (R01071, EC 2.4.2.17). Catalysed by ATP phosphoribosyltransferase: hisG (SAI4T8_1020120).
2) 1-(5-Phospho-D-ribosyl)-ATP <=> Phosphoribosyl-AMP. 1-(5-Phospho-D-ribosyl)-ATP + H2O <=> Phosphoribosyl-AMP + Diphosphate (R04035, EC 3.6.1.31). Catalysed by phosphoribosyl-AMP cyclohydrolase / phosphoribosyl-ATP pyrophosphohydrolase: SAI4T8_1020050.
3) Phosphoribosyl-AMP <=> 5-(5-Phospho-D-ribosylaminoformimino)-1-(5-phosphoribosyl)-imidazole-4-carboxamide. Phosphoribosyl-AMP + H2O <=> 5-(5-Phospho-D-ribosylaminoformimino)-1-(5-phosphoribosyl)-imidazole-4-carboxamide (R04037, EC 3.5.4.19). Catalysed by phosphoribosyl-AMP cyclohydrolase / phosphoribosyl-ATP pyrophosphohydrolase: SAI4T8_1020050.
4) 5-(5-Phospho-D-ribosylaminoformimino)-1-(5-phosphoribosyl)-imidazole-4-carboxamide <=> N-(5'-Phospho-D-1'-ribulosylformimino)-5-amino-1-(5''-phospho-D-ribosyl)-4-imidazolecarboxamide (R04640, EC 5.3.1.16). Catalysed by phosphoribosylformimino-5-aminoimidazole carboxamide ribotide isomerase: hisA (SAI4T8_1020070).
5) N-(5'-Phospho-D-1'-ribulosylformimino)-5-amino-1-(5''-phospho-D-ribosyl)-4-imidazolecarboxamide <=> D-erythro-1-(Imidazol-4-yl)glycerol 3-phosphate. N-(5'-Phospho-D-1'-ribulosylformimino)-5-amino-1-(5''-phospho-D-ribosyl)-4-imidazolecarboxamide + L-Glutamine <=> D-erythro-1-(Imidazol-4-yl)glycerol 3-phosphate + 1-(5'-Phosphoribosyl)-5-amino-4-imidazolecarboxamide + L-Glutamate (R04558, EC 4.3.2.10). Catalysed by imidazole glycerol-phosphate synthase subunit HisF: hisF (SAI4T8_1020060); imidazole glycerol-phosphate synthase subunit HisH: hisH (SAI4T8_1020080).
6) D-erythro-1-(Imidazol-4-yl)glycerol 3-phosphate <=> 3-(Imidazol-4-yl)-2-oxopropyl phosphate. D-erythro-1-(Imidazol-4-yl)glycerol 3-phosphate <=> 3-(Imidazol-4-yl)-2-oxopropyl phosphate + H2O (R03457, EC 4.2.1.19). Catalysed by imidazoleglycerol-phosphate dehydratase: hisB (SAI4T8_1020090).
7) 3-(Imidazol-4-yl)-2-oxopropyl phosphate <=> L-Histidinol phosphate. L-Histidinol phosphate + 2-Oxoglutarate <=> 3-(Imidazol-4-yl)-2-oxopropyl phosphate + L-Glutamate (R03243, EC 2.6.1.9). Catalysed by histidinol-phosphate aminotransferase: hisC2 (SAI4T8_1005610), SAI4T8_1020100.
8) L-Histidinol phosphate <=> L-Histidinol. Reaction R03013.
9) L-Histidinol <=> L-Histidinal. L-Histidinol + NAD+ <=> L-Histidinal + NADH + H+ (R03012, EC 1.1.1.23). Catalysed by histidinol dehydrogenase: hisD (SAI4T8_1020110).
10) L-Histidinal <=> L-Histidine. L-Histidinal + H2O + NAD+ <=> L-Histidine + NADH + H+ (R01163, EC 1.1.1.23). Catalysed by histidinol dehydrogenase: hisD.

Heme biosynthesis, plants and bacteria, glutamate => heme (module M00121, partly present)
1) L-Glutamate <=> L-Glutamyl-tRNA(Glu). tRNA(Glu) + L-Glutamate + ATP <=> L-Glutamyl-tRNA(Glu) + Diphosphate + AMP (R05578, EC 6.1.1.24). Catalysed by nondiscriminating glutamyl-tRNA synthetase: gltX (SAI4T8_1004050).
2) L-Glutamyl-tRNA(Glu) <=> (S)-4-Amino-5-oxopentanoate. Reaction R04109 (hemA), as in step 1 of module M00926.
3) (S)-4-Amino-5-oxopentanoate <=> 5-Aminolevulinate. Reaction R02272 (hemL), as in step 2 of module M00926.
4) 5-Aminolevulinate <=> Porphobilinogen. Reaction R00036 (hemB), as in step 3 of module M00926.
5) Porphobilinogen <=> Hydroxymethylbilane. Reaction R00084 (hemC), as in step 4 of module M00926.
6) Hydroxymethylbilane <=> Uroporphyrinogen III. Reaction R03165 (hemD), as in step 5 of module M00926.
7) Uroporphyrinogen III <=> Coproporphyrinogen III. Reaction R03197 (hemE), as in step 6 of module M00926.
8) Coproporphyrinogen III <=> Protoporphyrinogen IX. Reaction R03220 or R06895.
9) Protoporphyrinogen IX <=> Protoporphyrin. Protoporphyrinogen IX + 3 Oxygen <=> Protoporphyrin + 3 Hydrogen peroxide (R03222, EC 1.3.3.4). Catalysed by protoporphyrinogen/coproporphyrinogen III oxidase: hemY.
10) Protoporphyrin <=> Heme. Protoporphyrin + Fe2+ <=> Heme + 2 H+ (R00310, EC 4.98.1.1). Catalysed by protoporphyrin/coproporphyrin ferrochelatase: hemH.

Riboflavin biosynthesis, plants and bacteria, GTP => riboflavin/FMN/FAD (module M00125, partly present)
1) GTP <=> 2,5-Diamino-6-(5-phospho-D-ribosylamino)pyrimidin-4(3H)-one. GTP + 4 H2O <=> Formate + 2,5-Diamino-6-(5-phospho-D-ribosylamino)pyrimidin-4(3H)-one + 2 Orthophosphate (R00425, EC 3.5.4.25). Catalysed by 3,4-dihydroxy 2-butanone 4-phosphate synthase / GTP cyclohydrolase II: SAI4T8_1012990.
2) 2,5-Diamino-6-(5-phospho-D-ribosylamino)pyrimidin-4(3H)-one <=> 5-Amino-6-(5'-phosphoribosylamino)uracil. 2,5-Diamino-6-(5-phospho-D-ribosylamino)pyrimidin-4(3H)-one + H2O <=> 5-Amino-6-(5'-phosphoribosylamino)uracil + Ammonia (R03459, EC 3.5.4.26). Catalysed by diaminohydroxyphosphoribosylaminopyrimidine deaminase / 5-amino-6-(5-phosphoribosylamino)uracil reductase: ribD (SAI4T8_1013010).
3) 5-Amino-6-(5'-phosphoribosylamino)uracil <=> 5-Amino-6-(5'-phospho-D-ribitylamino)uracil. 5-Amino-6-(5'-phospho-D-ribitylamino)uracil + NADP+ <=> 5-Amino-6-(5'-phosphoribosylamino)uracil + NADPH + H+ (R03458, EC 1.1.1.193). Catalysed by diaminohydroxyphosphoribosylaminopyrimidine deaminase / 5-amino-6-(5-phosphoribosylamino)uracil reductase: ribD.
4) 5-Amino-6-(5'-phospho-D-ribitylamino)uracil <=> 5-Amino-6-(1-D-ribitylamino)uracil. 5-Amino-6-(5'-phospho-D-ribitylamino)uracil + H2O <=> 5-Amino-6-(1-D-ribitylamino)uracil + Orthophosphate (R07280, EC 3.1.3.104). Catalysed by 5-amino-6-(5-phospho-D-ribitylamino)uracil phosphatase: SAI4T8_1006810.
5) New starting compound: D-Ribulose 5-phosphate <=> L-3,4-Dihydroxybutan-2-one 4-phosphate. D-Ribulose 5-phosphate <=> L-3,4-Dihydroxybutan-2-one 4-phosphate + Formate (R07281, EC 4.1.99.12). Catalysed by 3,4-dihydroxy 2-butanone 4-phosphate synthase / GTP cyclohydrolase II: SAI4T8_1012990.
6) 5-Amino-6-(1-D-ribitylamino)uracil + L-3,4-Dihydroxybutan-2-one 4-phosphate <=> 6,7-Dimethyl-8-(D-ribityl)lumazine. Reaction R04457.
7) 6,7-Dimethyl-8-(D-ribityl)lumazine <=> Riboflavin. 2 6,7-Dimethyl-8-(D-ribityl)lumazine <=> Riboflavin + 5-Amino-6-(1-D-ribitylamino)uracil (R00066, EC 2.5.1.9). Catalysed by riboflavin synthase: ribB (SAI4T8_1013000).
8) Riboflavin <=> FMN. ATP + Riboflavin <=> ADP + FMN (R00549, EC 2.7.1.26). Catalysed by riboflavin kinase / FMN adenylyltransferase: ribC (SAI4T8_1009130).
9) FMN <=> FAD. ATP + FMN <=> Diphosphate + FAD (R00161, EC 2.7.7.2). Catalysed by riboflavin kinase / FMN adenylyltransferase: ribC.

Menaquinone biosynthesis, chorismate (+ polyprenyl-PP) => menaquinol (module M00116, partly present)
1) Chorismate <=> Isochorismate (R01717, EC 5.4.4.2). Catalysed by menaquinone-specific isochorismate synthase: SAI4T8_1007360.
2) Isochorismate <=> 2-Succinyl-5-enolpyruvyl-6-hydroxy-3-cyclohexene-1-carboxylate. Isochorismate + 2-Oxoglutarate <=> 2-Succinyl-5-enolpyruvyl-6-hydroxy-3-cyclohexene-1-carboxylate + CO2 (R08165, EC 2.2.1.9). Catalysed by 2-succinyl-5-enolpyruvyl-6-hydroxy-3-cyclohexene-1-carboxylate synthase: menD (SAI4T8_1007370).
